Terpenoid backbone biosynthesis - Wolbachia endosymbiont of Drosophila innubila
KEGG pathway weh00900
Organism: Wolbachia endosymbiont of Drosophila innubila (Prokaryotes > Bacteria > Alphaproteobacteria > Wolbachia)
Genes are placed on KEGG's reference pathway by orthology. The organism may not use every step.
Class: Metabolism > Metabolism of terpenoids and polyketides

Terpenoids, also known as isoprenoids, are a large class of natural products consisting of isoprene (C5) units. There are two biosynthetic pathways, the mevalonate pathway and the non-mevalonate pathway or the MEP/DOXP pathway, for the terpenoid building blocks: isopentenyl diphosphate (IPP) and dimethylallyl diphosphate (DMAPP). The action of prenyltransferases then generates higher-order building blocks: geranyl diphosphate (GPP), farsenyl diphosphate (FPP), and geranylgeranyl diphosphate (GGPP), which are the precursors of monoterpenoids (C10), sesquiterpenoids (C15), and diterpenoids (C20), respectively. Condensation of these building blocks gives rise to the precursors of sterols (C30) and carotenoids (C40). The MEP/DOXP pathway is absent in higher animals and fungi, but in green plants the MEP/DOXP and mevalonate pathways co-exist in separate cellular compartments. The MEP/DOXP pathway, operating in the plastids, is responsible for the formation of essential oil monoterpenes and linalyl acetate, some sesquiterpenes, diterpenes, and carotenoids and phytol. The mevalonate pathway, operating in the cytosol, gives rise to triterpenes, sterols, and most sesquiterpenes.

C5 isoprenoid biosynthesis, non-mevalonate pathway (module M00096, partly present)
(1) D-Glyceraldehyde 3-phosphate + Pyruvate <=> 1-Deoxy-D-xylulose 5-phosphate. Reaction R05636. No gene is listed for this step.
(2) 1-Deoxy-D-xylulose 5-phosphate => 2-C-Methyl-D-erythritol 4-phosphate. 2-C-Methyl-D-erythritol 4-phosphate + NADP+ <=> 1-Deoxy-D-xylulose 5-phosphate + NADPH + H+ (R05688, EC 1.1.1.267). Catalysed by 1-deoxy-D-xylulose-5-phosphate reductoisomerase: dxr (J4T77_05530).
(3) 2-C-Methyl-D-erythritol 4-phosphate => 4-(Cytidine 5'-diphospho)-2-C-methyl-D-erythritol. 2-C-Methyl-D-erythritol 4-phosphate + CTP <=> 4-(Cytidine 5'-diphospho)-2-C-methyl-D-erythritol + Diphosphate (R05633, EC 2.7.7.60). Catalysed by 2-C-methyl-D-erythritol 4-phosphate cytidylyltransferase / 2-C-methyl-D-erythritol 2,4-cyclodiphosphate synthase: J4T77_05825.
(4) 4-(Cytidine 5'-diphospho)-2-C-methyl-D-erythritol => 2-Phospho-4-(cytidine 5'-diphospho)-2-C-methyl-D-erythritol. 4-(Cytidine 5'-diphospho)-2-C-methyl-D-erythritol + ATP <=> 2-Phospho-4-(cytidine 5'-diphospho)-2-C-methyl-D-erythritol + ADP (R05634, EC 2.7.1.148). Catalysed by 4-diphosphocytidyl-2-C-methyl-D-erythritol kinase: J4T77_01915.
(5) 2-Phospho-4-(cytidine 5'-diphospho)-2-C-methyl-D-erythritol => 2-C-Methyl-D-erythritol 2,4-cyclodiphosphate. 2-Phospho-4-(cytidine 5'-diphospho)-2-C-methyl-D-erythritol <=> 2-C-Methyl-D-erythritol 2,4-cyclodiphosphate + CMP (R05637, EC 4.6.1.12). Catalysed by 2-C-methyl-D-erythritol 4-phosphate cytidylyltransferase / 2-C-methyl-D-erythritol 2,4-cyclodiphosphate synthase: J4T77_05825.
(6) 2-C-Methyl-D-erythritol 2,4-cyclodiphosphate => 1-Hydroxy-2-methyl-2-butenyl 4-diphosphate. 2-C-Methyl-D-erythritol 2,4-cyclodiphosphate + 2 Reduced ferredoxin <=> 1-Hydroxy-2-methyl-2-butenyl 4-diphosphate + H2O + 2 Oxidized ferredoxin (R08689, EC 1.17.7.1). Catalysed by (E)-4-hydroxy-3-methylbut-2-enyl-diphosphate synthase: ispG (J4T77_00575). Alternatively: 1-Hydroxy-2-methyl-2-butenyl 4-diphosphate + H2O + Oxidized flavodoxin <=> 2-C-Methyl-D-erythritol 2,4-cyclodiphosphate + Reduced flavodoxin (R10859, EC 1.17.7.3). Catalysed by (E)-4-hydroxy-3-methylbut-2-enyl-diphosphate synthase: ispG.
(7) 1-Hydroxy-2-methyl-2-butenyl 4-diphosphate => Isopentenyl diphosphate. 1-Hydroxy-2-methyl-2-butenyl 4-diphosphate + 2 Reduced ferredoxin + 2 H+ <=> Isopentenyl diphosphate + 2 Oxidized ferredoxin + H2O (R05884, EC 1.17.7.4). Catalysed by 4-hydroxy-3-methylbut-2-en-1-yl diphosphate reductase: ispH (J4T77_06470).
(8) Isopentenyl diphosphate <=> Dimethylallyl diphosphate. Reaction R01123. No gene is listed for this step.

C10-C20 isoprenoid biosynthesis, bacteria (module M00364, partly present)
(1) Dimethylallyl diphosphate + Isopentenyl diphosphate => Geranyl diphosphate. Dimethylallyl diphosphate + Isopentenyl diphosphate <=> Diphosphate + Geranyl diphosphate (R01658, EC 2.5.1.1). Catalysed by farnesyl diphosphate synthase: J4T77_06040.
(2) Geranyl diphosphate + Isopentenyl diphosphate => trans,trans-Farnesyl diphosphate. Geranyl diphosphate + Isopentenyl diphosphate <=> Diphosphate + trans,trans-Farnesyl diphosphate (R02003, EC 2.5.1.10). Catalysed by farnesyl diphosphate synthase: J4T77_06040.
(3) trans,trans-Farnesyl diphosphate + Isopentenyl diphosphate => Geranylgeranyl diphosphate. Reaction R02061. No gene is listed for this step.

Further reactions
* trans-Anhydromevalonate 5-phosphate => Isopentenyl phosphate. trans-Anhydromevalonate 5-phosphate <=> Isopentenyl phosphate + CO2 (R12895, EC 4.1.1.126). Catalysed by flavin prenyltransferase: J4T77_02500.
* 1-Hydroxy-2-methyl-2-butenyl 4-diphosphate => Dimethylallyl diphosphate. Dimethylallyl diphosphate + 2 Oxidized ferredoxin + H2O <=> 1-Hydroxy-2-methyl-2-butenyl 4-diphosphate + 2 Reduced ferredoxin + 2 H+ (R08210, EC 1.17.7.4). Catalysed by 4-hydroxy-3-methylbut-2-en-1-yl diphosphate reductase: ispH.
* trans,trans-Farnesyl diphosphate => di-trans,poly-cis-Undecaprenyl diphosphate. trans,trans-Farnesyl diphosphate + 8 Isopentenyl diphosphate <=> di-trans,poly-cis-Undecaprenyl diphosphate + 8 Diphosphate (R06447, EC 2.5.1.31). Catalysed by undecaprenyl diphosphate synthase: uppS (J4T77_02330).
* trans,trans-Farnesyl diphosphate => all-trans-Octaprenyl diphosphate. trans,trans-Farnesyl diphosphate + 5 Isopentenyl diphosphate <=> all-trans-Octaprenyl diphosphate + 5 Diphosphate (R09248, EC 2.5.1.90). Catalysed by octaprenyl-diphosphate synthase: J4T77_04050.

Compounds on the reference map, across all species
Pyruvate; Acetyl-CoA; D-Glyceraldehyde 3-phosphate; Isopentenyl diphosphate; Dimethylallyl diphosphate; Acetoacetyl-CoA; Geranyl diphosphate; Geranylgeranyl diphosphate; (S)-3-Hydroxy-3-methylglutaryl-CoA; (R)-Mevalonate; trans,trans-Farnesyl diphosphate; (R)-5-Phosphomevalonate; (2E,6E)-Farnesol; (R)-5-Diphosphomevalonate; all-trans-Hexaprenyl diphosphate; cis-1,4-Polyisoprene; 2-trans,6-trans-Farnesal; all-trans-Nonaprenyl diphosphate; all-trans-Octaprenyl diphosphate; all-trans-Heptaprenyl diphosphate; Protein C-terminal S-farnesyl-L-cysteine; di-trans,poly-cis-Undecaprenyl diphosphate; Protein C-terminal S-farnesyl-L-cysteine methyl ester; Phytyl diphosphate; ditrans,polycis-Polyprenyl diphosphate; Polyprenol; 2-C-Methyl-D-erythritol 4-phosphate; 4-(Cytidine 5'-diphospho)-2-C-methyl-D-erythritol; 2-Phospho-4-(cytidine 5'-diphospho)-2-C-methyl-D-erythritol; 1-Deoxy-D-xylulose 5-phosphate; 2-C-Methyl-D-erythritol 2,4-cyclodiphosphate; 1-Hydroxy-2-methyl-2-butenyl 4-diphosphate; Isoprene; 2-cis,6-trans-Farnesyl diphosphate; all-trans-Decaprenyl diphosphate; trans,octacis-Decaprenyl diphosphate; Farnesylcysteine; 2-cis,6-cis-Farnesyl diphosphate; tritrans,heptacis-Undecaprenyl diphosphate; trans,polycis-Polyprenyl diphosphate; S-Farnesyl protein; trans,trans-Farnesyl phosphate; Isopentenyl phosphate; (R)-Mevalonate 3-phosphate; (R)-Mevalonate 3,5-bisphosphate; trans-Anhydromevalonate 5-phosphate

Related pathways
* Glycolysis / Gluconeogenesis; Ubiquinone and other terpenoid-quinone biosynthesis; Cysteine and methionine metabolism
